Fatty acid biosynthesis in Parvimonas micra (metagenomic species pangenome msp_1234)
Subsystem of Gut microbiome atlas model msp_1234, a genome-scale metabolic model of Parvimonas micra (metagenomic species pangenome msp_1234). It holds 41 reactions.
The model file names no subsystems; reactions are grouped by the subsystem or pathway that their identifiers have in BiGG, VMH, KEGG or MetaCyc, so a group may be only a fragment of its pathway.

1. Acetyl-CoA:carbon-dioxide ligase (ADP-forming) (rxn00533), EC 6.4.1.2
   ATP + Acetyl-CoA + H2CO3 ⇌ ADP + Phosphate + H+ + Malonyl-CoA  (cytosol)

2. malonyl-ACP:[acyl-carrier-protein] transferase (rxn05465), EC 2.3.1.0, 2.3.1.39, 2.3.1.85, 2.3.1.86
   Malonyl-CoA + ACP ⇌ CoA + Malonyl-acyl-carrierprotein-  (cytosol)

3. Octanoyl-[acyl-carrier protein]:malonyl-[acyl-carrier-protein] (rxn05343), EC 2.3.1.41, 2.3.1.85, 2.3.1.86, 2.3.1.179, 2.3.1.180
   H+ + Octanoyl-ACP + Malonyl-acyl-carrierprotein- → CO2 + 3-oxodecanoyl-acp + ACP  (cytosol)

4. (3R)-3-Hydroxydecanoyl-[acyl-carrier-protein]:NADP+ oxidoreductase (rxn05338), EC 1.1.1.100, 2.3.1.85, 2.3.1.86
   NADPH + H+ + 3-oxodecanoyl-acp → NADP + (R)-3-Hydroxydecanoyl-[acyl-carrier protein]  (cytosol)

5. (3R)-3-Hydroxybutanoyl-[acyl-carrier-protein] hydro-lyase (rxn05333), EC 2.3.1.85, 2.3.1.86, 4.2.1.58, 4.2.1.60, 4.2.1.61
   (R)-3-Hydroxydecanoyl-[acyl-carrier protein] ⇌ H2O + (2E)-Decenoyl-[acp]  (cytosol)

6. Decanoyl-[acyl-carrier protein]:malonyl-CoA (rxn05327), EC 1.3.1.9, 2.3.1.86
   NADH + H+ + (2E)-Decenoyl-[acp] → NAD + Decanoyl-ACP  (cytosol)

7. Decanoyl-[acyl-carrier protein]:malonyl-[acyl-carrier-protein] (rxn05348), EC 2.3.1.41, 2.3.1.85, 2.3.1.86, 2.3.1.179, 2.3.1.180
   H+ + Decanoyl-ACP + Malonyl-acyl-carrierprotein- → CO2 + 3-oxododecanoyl-acp + ACP  (cytosol)

8. (3R)-3-Hydroxydodecanoyl-[acyl-carrier-protein]:NADP+ oxidoreductase (rxn05340), EC 1.1.1.100, 2.3.1.85, 2.3.1.86
   NADPH + H+ + 3-oxododecanoyl-acp → NADP + D-3-Hydroxydodecanoyl-[acp]  (cytosol)

9. (3R)-3-Hydroxybutanoyl-[acyl-carrier-protein] hydro-lyase (rxn05331), EC 2.3.1.85, 2.3.1.86, 4.2.1.58, 4.2.1.60, 4.2.1.61
   D-3-Hydroxydodecanoyl-[acp] ⇌ H2O + (2E)-Dodecenoyl-[acp]  (cytosol)

10. Dodecanoyl-[acyl-carrier protein]:malonyl-CoA (rxn05324), EC 1.3.1.9, 2.3.1.86
   NADH + H+ + (2E)-Dodecenoyl-[acp] → NAD + Dodecanoyl-ACP  (cytosol)

11. dodecanoyl-[acyl-carrier-protein]:malonyl-[acyl-carrier-protein] (rxn05345), EC 2.3.1.41, 2.3.1.85, 2.3.1.86, 2.3.1.179, 2.3.1.180
   H+ + Dodecanoyl-ACP + Malonyl-acyl-carrierprotein- → CO2 + 3-oxotetradecanoyl-acp + ACP  (cytosol)

12. (3R)-3-Hydroxytetradecanoyl-[acyl-carrier-protein]:NADP+ (rxn05342), EC 1.1.1.100, 2.3.1.85, 2.3.1.86
   NADPH + H+ + 3-oxotetradecanoyl-acp → NADP + HMA  (cytosol)

13. (3R)-3-Hydroxypalmitoyl-[acyl-carrier-protein] hydro-lyase (rxn05335), EC 2.3.1.85, 2.3.1.86, 4.2.1.61
   HMA ⇌ H2O + (2E)-Tetradecenoyl-[acp]  (cytosol)

14. Tetradecanoyl-[acyl-carrier protein]:malonyl-CoA (rxn05323), EC 1.3.1.9, 2.3.1.86
   NADH + H+ + (2E)-Tetradecenoyl-[acp] → NAD + Myristoyl-ACP  (cytosol)

15. Tetradecanoyl-[acyl-carrier protein]:malonyl-[acyl-carrier-protein] (rxn05344), EC 2.3.1.41, 2.3.1.85, 2.3.1.86, 2.3.1.179, 2.3.1.180
   H+ + Myristoyl-ACP + Malonyl-acyl-carrierprotein- → CO2 + 3-oxohexadecanoyl-acp + ACP  (cytosol)

16. (3R)-3-Hydroxypalmitoyl-[acyl-carrier-protein]:NADP+ oxidoreductase (rxn05336), EC 1.1.1.100, 2.3.1.85, 2.3.1.86
   NADPH + H+ + 3-oxohexadecanoyl-acp → NADP + R-3-hydroxypalmitoyl-acyl-carrierprotein-  (cytosol)

17. (3R)-3-Hydroxypalmitoyl-[acyl-carrier-protein] hydro-lyase (rxn05332), EC 2.3.1.85, 2.3.1.86, 4.2.1.61
   R-3-hydroxypalmitoyl-acyl-carrierprotein- ⇌ H2O + (2E)-Hexadecenoyl-[acp]  (cytosol)

18. Hexadecanoyl-[acyl-carrier protein]:malonyl-CoA (rxn05328), EC 1.3.1.9, 2.3.1.86
   NADH + H+ + (2E)-Hexadecenoyl-[acp] → NAD + hexadecanoyl-acp  (cytosol)

19. Hexadecanoyl-[acyl-carrier protein:malonyl-CoA (rxn05354), EC 1.3.1.10, 2.3.1.85
   NADPH + H+ + (2E)-Hexadecenoyl-[acp] → NADP + hexadecanoyl-acp  (cytosol)

20. Tetradecanoyl-[acyl-carrier protein]:malonyl-CoA (rxn05351), EC 1.3.1.10, 2.3.1.85
   NADPH + H+ + (2E)-Tetradecenoyl-[acp] → NADP + Myristoyl-ACP  (cytosol)

21. Dodecanoyl-[acyl-carrier protein]: malonyl-CoA (rxn05355), EC 1.3.1.10, 2.3.1.85
   NADPH + H+ + (2E)-Dodecenoyl-[acp] → NADP + Dodecanoyl-ACP  (cytosol)

22. Decanoyl-[acyl-carrier protein]:malonyl-CoA (rxn05356), EC 1.3.1.10, 2.3.1.85
   NADPH + H+ + (2E)-Decenoyl-[acp] → NADP + Decanoyl-ACP  (cytosol)

23. butyryl-[acyl-carrier protein]:malonyl-[acyl-carrier-protein] (rxn05346), EC 2.3.1.41, 2.3.1.85, 2.3.1.86, 2.3.1.179, 2.3.1.180
   H+ + Butyryl-ACP + Malonyl-acyl-carrierprotein- → CO2 + 3-Oxohexanoyl-[acp] + ACP  (cytosol)

24. (3R)-3-Hydroxyhexanoyl-[acyl-carrier-protein]:NADP+ oxidoreductase (rxn05337), EC 1.1.1.100, 2.3.1.85, 2.3.1.86
   NADPH + H+ + 3-Oxohexanoyl-[acp] → NADP + D-3-Hydroxyhexanoyl-[acp]  (cytosol)

25. (3R)-3-Hydroxybutanoyl-[acyl-carrier-protein] hydro-lyase (rxn05330), EC 2.3.1.85, 2.3.1.86, 4.2.1.58
   D-3-Hydroxyhexanoyl-[acp] ⇌ H2O + (2E)-Hexenoyl-[acp]  (cytosol)

26. Hexanoyl-[acyl-carrier protein]:malonyl-CoA (rxn05326), EC 1.3.1.9, 2.3.1.86
   NADH + H+ + (2E)-Hexenoyl-[acp] → NAD + Hexanoyl-ACP  (cytosol)

27. hexanoyl-[acyl-carrier protein]:malonyl-[acyl-carrier-protein] (rxn05350), EC 2.3.1.41, 2.3.1.85, 2.3.1.86, 2.3.1.179, 2.3.1.180
   H+ + Hexanoyl-ACP + Malonyl-acyl-carrierprotein- → CO2 + 3-oxooctanoyl-acp + ACP  (cytosol)

28. (3R)-3-Hydroxyoctanoyl-[acyl-carrier-protein]:NADP+ oxidoreductase (rxn05341), EC 1.1.1.100, 2.3.1.85, 2.3.1.86
   NADPH + H+ + 3-oxooctanoyl-acp → NADP + (R)-3-Hydroxyoctanoyl-[acyl-carrier protein]  (cytosol)

29. (3R)-3-Hydroxybutanoyl-[acyl-carrier-protein] hydro-lyase (rxn05334), EC 2.3.1.85, 2.3.1.86, 4.2.1.58, 4.2.1.59, 4.2.1.61
   (R)-3-Hydroxyoctanoyl-[acyl-carrier protein] ⇌ H2O + (2E)-Octenoyl-[acp]  (cytosol)

30. Octanoyl-[acyl-carrier protein]:malonyl-CoA (rxn05325), EC 1.3.1.9, 2.3.1.86
   NADH + H+ + (2E)-Octenoyl-[acp] → NAD + Octanoyl-ACP  (cytosol)

31. Octanoyl-[acyl-carrier protein]:malonyl-CoA (rxn05352), EC 1.3.1.10, 2.3.1.85
   NADPH + H+ + (2E)-Octenoyl-[acp] → NADP + Octanoyl-ACP  (cytosol)

32. Hexanoyl-[acyl-carrier protein]:oxoacyl- and enoyl-reducing and (rxn05357), EC 1.3.1.10, 2.3.1.85
   NADPH + H+ + (2E)-Hexenoyl-[acp] → NADP + Hexanoyl-ACP  (cytosol)

33. Acyl-[acyl-carrier-protein]:malonyl-[acyl-carrier-protein] (rxn05347), EC 2.3.1.41, 2.3.1.85, 2.3.1.86, 2.3.1.179, 2.3.1.180
   H+ + Malonyl-acyl-carrierprotein- + Acetyl-ACP → CO2 + Acetoacetyl-ACP + ACP  (cytosol)

34. (3R)-3-Hydroxybutanoyl-[acyl-carrier protein]:NADP+ oxidoreductase (rxn05339), EC 1.1.1.100, 2.3.1.85, 2.3.1.86
   NADP + (R)-3-Hydroxybutanoyl-[acyl-carrier protein] ⇌ NADPH + H+ + Acetoacetyl-ACP  (cytosol)

35. Palmitate:CoA ligase (AMP-forming) (rxn00947), EC 6.2.1.3
   ATP + CoA + H+ + Palmitate → PPi + AMP + Palmitoyl-CoA  (cytosol)

36. (3R)-3-Hydroxybutanoyl-[acyl-carrier-protein] hydro-lyase (rxn05329), EC 4.2.1.58
   (R)-3-Hydroxybutanoyl-[acyl-carrier protein] ⇌ H2O + But-2-enoyl-[acyl-carrier protein]  (cytosol)

37. Butyryl-[acyl-carrier protein]:malonyl-CoA (rxn05322), EC 1.3.1.9, 2.3.1.86
   NADH + H+ + But-2-enoyl-[acyl-carrier protein] → NAD + Butyryl-ACP  (cytosol)

38. Butyryl-[acyl-carrier protein]:malonyl-CoA (rxn05353), EC 1.3.1.10
   NADPH + H+ + But-2-enoyl-[acyl-carrier protein] → NADP + Butyryl-ACP  (cytosol)

39. 3oxoacyl-acp reductase (c18:0) (rxn07577), EC 1.1.1.100
   NADPH + H+ + 3-Oxostearoyl-[acp] → NADP + 3-Hydroxystearoyl-[acp]  (cytosol)

40. 3hydroxyacyl-acp dehydratase (c18:0) (rxn07578), EC 4.2.1.-
   H2O + (2E)-Octadecenoyl-[acp] → 3-Hydroxystearoyl-[acp]  (cytosol)

41. rxn07579, EC 1.3.1.-
   NADH + H+ + (2E)-Octadecenoyl-[acp] → NAD + Stearoyl-[acyl-carrier protein]  (cytosol)